A KEGG organism pathway
Organism: Croceiramulus getboli (Prokaryotes > Bacteria > Bacteroidota > Croceiramulus)
Projected from a reference pathway through KEGG orthologs, so not all of it need apply to this organism.
Only part of this genome's gene assignments is listed here.

Reactions:
Xanthosine 5'-phosphate => GMP. ATP + Xanthosine 5'-phosphate + Ammonia <=> AMP + Diphosphate + GMP (R01230, EC 6.3.5.2). Catalysed by GMP synthase (glutamine-hydrolysing): guaA (P8624_14495).
Xanthosine 5'-phosphate => GMP. ATP + Xanthosine 5'-phosphate + L-Glutamine + H2O <=> AMP + Diphosphate + GMP + L-Glutamate (R01231, EC 6.3.5.2). Catalysed by GMP synthase (glutamine-hydrolysing): guaA.
UMP <=> UDP. ATP + UMP <=> ADP + UDP (R00158, EC 2.7.4.22). Catalysed by uridylate kinase: pyrH (P8624_03460).
Uridine => UMP. ATP + Uridine <=> ADP + UMP (R00964, EC 2.7.1.48). Catalysed by uridine kinase: udk (P8624_11565).
Uridine => UMP. GTP + Uridine <=> GDP + UMP (R00968, EC 2.7.1.48). Catalysed by uridine kinase: udk.
Cytidine => CMP. ATP + Cytidine <=> ADP + CMP (R00513, EC 2.7.1.48). Catalysed by uridine kinase: udk.
Cytidine => CMP. GTP + Cytidine <=> GDP + CMP (R00517, EC 2.7.1.48). Catalysed by uridine kinase: udk.

The pathway described above: Nucleotide metabolism - Croceiramulus getboli
KEGG pathway cget01232
Class: Pathway map
